AGORA 1.03 Bifidobacterium coryneforme DSM 20216: Cholesterol metabolism
Organism: Bifidobacterium coryneforme DSM 20216
4 reactions and 3 genes.

- Dimethylallyl diphosphate + Isopentenyl diphosphate → Geranyl diphosphate + Diphosphate in the cytosol. Dimethylallyltranstransferase (EC 2.5.1.1), encoded by unknown gene and g.244860.CDS.544 and g.244860.CDS.544 and g.244860.CDS.544.
- Geranyl diphosphate + Isopentenyl diphosphate → Farnesyl diphosphate + Diphosphate in the cytosol. Geranyltranstransferase (EC 2.5.1.10), encoded by (g.244860.CDS.544 and unknown gene and g.244860.CDS.544 and g.244860.CDS.544) or g.244860.CDS.544.
- Farnesyl diphosphate + Isopentenyl diphosphate → 2-trans,6-trans,10-trans-geranylgeranyl diphosphate(3-) + Diphosphate in the cytosol. Farnesyltranstransferase (EC 2.5.1.29), encoded by g.244860.CDS.544 or g.244860.CDS.713.
- Farnesyl diphosphate + Isopentenyl diphosphate → Diphosphate + trans,trans,cis-Geranylgeranyl diphosphate in the cytosol. Farnesyltranstransferase (Trans, Trans, Cis-Geranylgeranyl Diphosphate-Generating) (EC 2.5.1.-), encoded by g.244860.CDS.159.

Genes: g.244860.CDS.544, g.244860.CDS.713, g.244860.CDS.159